1263835.4 (emmamglass/PATHGENN): Phenylalanine metabolism
Organism: Mycoplasmoides pneumoniae MAC
5 reactions and 4 genes.
The model file names no subsystems; reactions are grouped by the subsystem or pathway that their identifiers have in BiGG, VMH, KEGG or MetaCyc, so a group may be only a fragment of its pathway.
Gene identifiers with a prefix, such as ise:JBKA6_1391, appear to be sequence matches in KEGG and can belong to other species.

reaction | equation | compartment | EC | gene rule | PMID
rxn04604_c: 2-hydroxy-6-ketononotrienedioate hydrolase | 2-Hydroxy-6-ketononatrienedioate + H2O => Fumarate + Oxopent-4-enoate + H+ | cytosol | 3.7.1.-, 3.7.1.14 | ise:JBKA6_1391 | -
rxn01895_c: 2-Hydroxy-6-Oxonona-2,4-Diene-1,9-Dioate Succinylhydrolase | 2-Hydroxy-6-oxonona-2,4-diene-1,9-dioate + H2O => Succinate + H+ + Oxopent-4-enoate | cytosol | 3.7.1.-, 3.7.1.14 | ise:JBKA6_1391 | -
rxn37816_c: 2,3-Dehydroadipyl-Coa Hydratase | (3S)-3-Hydroxyadipyl-CoA <=> 5-Carboxy-2-pentenoyl-CoA + H2O | cytosol | 4.2.1.17 | dex:HWD60_13890 | -
rxn32389_c: 2-phenylacetamide amidohydrolase | 2-Phenylacetamide + H2O + H+ <=> PACT + NH3 | cytosol | 3.5.1.4 | lagg:B0E33_10030 | -
rxn38254_c: Phenylalanine Transaminase | Phenylpyruvate + L-Glutamate <=> L-Phenylalanine + 2-Oxoglutarate | cytosol | 2.6.1.1, 2.6.1.5, 2.6.1.57 | mdv:C5Q96_00430 | -